AGORA2 Escherichia coli P0302308 13: Aminosugar metabolism
Organism: Escherichia coli P0302308 13
13 reactions and 13 genes.

1. N-Acetylneuraminate lyase, EC 4.1.3.3
   N-acetylneuraminate => N-acetyl-D-mannosamine + Pyruvate  (cytosol)
   Genes: ECP030230813_RS19660

2. N-Acetyl-D-Mannosamine Kinase, EC 2.7.1.60
   N-acetyl-D-mannosamine + ATP => N-acetyl-D-mannosamine 6-phosphate(2-) + ADP + proton  (cytosol)
   Genes: ECP030230813_RS19645

3. N-acetylmannosamine 6-phosphate epimerase, EC 5.1.3.9
   N-acetyl-D-mannosamine 6-phosphate(2-) <=> N-acetyl-D-glucosamine 6-phosphate(2-)  (cytosol)
   Genes: ECP030230813_RS19650

4. N-Acetylglucosamine-6-Phosphate Deacetylase, EC 3.5.1.25
   N-acetyl-D-glucosamine 6-phosphate(2-) + Water => Acetate + D-Glucosamine 6-phosphate  (cytosol)
   Genes: ECP030230813_RS05810

5. Glucosamine-6-Phosphate Deaminase, EC 3.5.99.6
   D-Glucosamine 6-phosphate + Water => D-Fructose 6-phosphate + Ammonium  (cytosol)
   Genes: ECP030230813_RS05815

6. Glutamine-Fructose-6-Phosphate Transaminase, EC 2.6.1.16
   D-Fructose 6-phosphate + L-glutamine => D-Glucosamine 6-phosphate + L-glutamate  (cytosol)
   Genes: 1116161.3.338.peg

7. UDP-N-acetyl-D-glucosamine 2-epimerase (Hydrolysis), EC 3.2.1.183, 5.1.3.14, 5.1.3.7
   Water + UDP-N-acetyl-alpha-D-glucosamine(2-) <=> N-acetyl-D-mannosamine + proton + UDP  (cytosol)
   Genes: ECP030230813_RS22590

8. UDP-N-Acetylglucosamine Diphosphorylase, EC 2.7.7.23
   N-Acetyl-D-glucosamine 1-phosphate + proton + UTP => Diphosphate + UDP-N-acetyl-alpha-D-glucosamine(2-)  (cytosol)
   Genes: 1116161.3.339_5_4.peg

9. UDP-N-acetylglucosamine 2-epimerase, EC 5.1.3.14
   UDP-N-acetyl-alpha-D-glucosamine(2-) <=> UDP-N-acetyl-D-mannosamine  (cytosol)
   Genes: ECP030230813_RS22590

10. UDP-N-acetyl-D-mannosamine oxidoreductase, EC 1.1.1.336
   Water + 2 Nicotinamide adenine dinucleotide + UDP-N-acetyl-D-mannosamine => 3 proton + 2 Nicotinamide adenine dinucleotide - reduced + UDP-N-acetyl-D-mannosaminouronate  (cytosol)
   Genes: ECP030230813_RS22595

11. UDP-N-Acetylglucosamine 4-Epimerase, EC 5.1.3.7
   UDP-N-acetyl-alpha-D-glucosamine(2-) <=> UDP-N-acetyl-D-galactosamine(2-)  (cytosol)
   Genes: ECP030230813_RS06240 or (ECP030230813_RS06240 or ECP030230813_RS13145)

12. UDP-N-acetylglucosamine acyltransferase, EC 2.3.1.129
   (R)-3-Hydroxytetradecanoyl-[acyl-carrier protein] + UDP-N-acetyl-alpha-D-glucosamine(2-) <=> acyl carrier protein + UDP-3-O-(3-hydroxytetradecanoyl)-N-acetylglucosamine  (cytosol)
   Genes: ECP030230813_RS03295

13. UDP-N-acetylglucosamine 1-carboxyvinyltransferase (EC 2.5.1.7)
   Phosphoenolpyruvate + UDP-N-acetyl-alpha-D-glucosamine(2-) <=> hydrogenphosphate + UDP-N-acetyl-3-O-(1-carboxyvinyl)-D-glucosamine  (cytosol)
   Genes: ECP030230813_RS19505